Butanoate metabolism in an organism or community that the file does not name
Subsystem of agita_genomic (mishakula-group/Dechloromonas_agitata_GSM), a genome-scale metabolic model of an organism or community that the file does not name. It holds 11 reactions and 17 genes.
The model file names no subsystems; reactions are grouped by the subsystem or pathway that their identifiers have in BiGG, VMH, KEGG or MetaCyc, so a group may be only a fragment of its pathway.

1. (S)-3-Hydroxybutanoyl-CoA:NADP+ oxidoreductase (HBCO_nadp), EC 1.1.1.157
   (S)-3-Hydroxybutyryl-CoA-c0 + NADP-c0 → Acetoacetyl-CoA-c0 + H+-c0 + NADPH-c0  (cytosol)
   Genes: NZ_KI912532_1_268510_267038 Closed in the default model.

2. carbonate hydro-lyase (carbon-dioxide-forming) (HCO3E), EC 4.2.1.1
   H+-c0 + H2CO3-c0 ⇌ CO2-c0 + H2O-c0  (cytosol)
   Genes: NZ_KI912532_1_15529_14618 and NZ_KI912532_1_21052_19811

3. (R)-Malate hydro-lyase (rxn01745_c0), EC 4.2.1.31
   D-Malate-c0 ⇌ H2O-c0 + Maleate-c0  (cytosol)
   Genes: NZ_KI912532_1_105474_104836

4. 3-Butyn-1-al:NAD+ oxidoreductase (rxn33160_c0), EC 1.2.1.3, 1.1.1.70
   3-Butyn-1-al + H2O-c0 + NAD-c0 ⇌ 3-Butynoate + 2 H+-c0 + NADH-c0  (cytosol)
   Genes: NZ_KI912532_1_1338042_1336603 or NZ_KI912532_1_1972421_1970919

5. (R)-Acetoin:NAD+ oxidoreductase (rxn15373_c0), EC 1.1.1.303
   (R)-Acetoin-c0 + NAD-c0 ⇌ DTYL-c0 + H+-c0 + NADH-c0  (cytosol)
   Genes: NZ_KI912532_1_1383543_1382641 and NZ_KI912532_1_1384492_1383563

6. 4-Hydroxybutanoate:NAD+ oxidoreductase (rxn38972_c0), EC 1.2.1.16
   H+-c0 + NADH-c0 + 4-Oxobutanoate-c0 ⇌ 4-Hydroxybutanoate-c0 + NAD-c0  (cytosol)
   Genes: NZ_KI912532_1_1338000_1336597

7. 4-hydroxybutanoate:NADP+ oxidoreductase (rxn38971_c0), EC 1.2.1.16
   4-Hydroxybutanoate-c0 + NADP-c0 → H+-c0 + NADPH-c0 + 4-Oxobutanoate-c0  (cytosol)
   Genes: NZ_KI912532_1_1338000_1336597 Closed in the default model.

8. butanoyl-CoA:phosphate butanoyltransferase (PBUTT), EC 2.3.1.19
   Butyryl-CoA-c0 + Phosphate-c0 ⇌ Butanoylphosphate-c0 + CoA-c0  (cytosol)
   Genes: NZ_KI912532_1_1566535_1565639 or NZ_KI912532_1_1934048_1933149

9. Butanoate:CoA ligase (AMP-forming) (rxn00873_c0), EC 6.2.1.3
   ATP-c0 + Butyrate-c0 + CoA-c0 → AMP-c0 + Butyryl-CoA-c0 + H+-c0 + PPi-c0  (cytosol)
   Genes: NZ_KI912532_1_2278586_2280244 or NZ_KI912532_1_615450_613840

10. Butanoyl-CoA:acetate CoA-transferase (rxn00875_c0), EC 2.8.3.1, 2.8.3.8
   Acetate-c0 + Butyryl-CoA-c0 ⇌ Acetyl-CoA-c0 + Butyrate-c0  (cytosol)
   Genes: NZ_KI912532_1_441467_439833

11. ATP:butanoate 1-phosphotransferase (rxn01236_c0), EC 2.7.2.7, 2.7.2.1, 2.7.2.15, 2.7.2.14
   ATP-c0 + Butyrate-c0 → ADP-c0 + Butanoylphosphate-c0  (cytosol)
   Genes: NZ_KI912532_1_1583933_1585129 or NZ_KI912532_1_1933116_1931956 or NZ_KI912532_1_2188125_2186932 Closed in the default model.

Genes: NZ_KI912532_1_15529_14618, NZ_KI912532_1_21052_19811, NZ_KI912532_1_1566535_1565639, NZ_KI912532_1_1934048_1933149, NZ_KI912532_1_2278586_2280244, NZ_KI912532_1_615450_613840, NZ_KI912532_1_441467_439833, NZ_KI912532_1_1583933_1585129, NZ_KI912532_1_1933116_1931956, NZ_KI912532_1_2188125_2186932, NZ_KI912532_1_268510_267038, NZ_KI912532_1_105474_104836, NZ_KI912532_1_1383543_1382641, NZ_KI912532_1_1384492_1383563, NZ_KI912532_1_1338042_1336603, NZ_KI912532_1_1972421_1970919, NZ_KI912532_1_1338000_1336597